Cardiolipin Biosynthesis CL(18:1(9Z)/18:2(9Z,12Z)/22:6(4Z,7Z,10Z,13Z,16Z,19Z)/22:5(7Z,10Z,13Z,16Z,19Z)) (SMP0214944)

Organism: Homo sapiens
Category: Metabolite Pathway / Metabolic

Summary
Cardiolipin (CL) is an important component of the inner mitochondrial membrane where it constitutes about 20% of the total lipid composition. It is essential for the optimal function of numerous enzymes that are involved in mitochondrial energy metabolism (Wikipedia). Cardiolipin biosynthesis occurs mainly in the mitochondria, but there also exists an alternative synthesis route for CDP-diacylglycerol that takes place in the endoplasmic reticulum. This second route may supplement this pathway. All membrane-localized enzymes are coloured dark green in the image. First, dihydroxyacetone phosphate (or glycerone phosphate) from glycolysis is used by the cytosolic enzyme glycerol-3-phosphate dehydrogenase [NAD(+)] to synthesize sn-glycerol 3-phosphate. Second, the mitochondrial outer membrane enzyme glycerol-3-phosphate acyltransferase esterifies an acyl-group to the sn-1 position of sn-glycerol 3-phosphate to form 1-acyl-sn-glycerol 3-phosphate (lysophosphatidic acid or LPA). Third, the enzyme 1-acyl-sn-glycerol-3-phosphate acyltransferase converts LPA into phosphatidic acid (PA or 1,2-diacyl-sn-glycerol 3-phosphate) by esterifying an acyl-group to the sn-2 position of the glycerol backbone. PA is then transferred to the inner mitochondrial membrane to continue cardiolipin synthesis. Fourth, magnesium-dependent phosphatidate cytidylyltransferase catalyzes the conversion of PA into CDP-diacylglycerol. Fifth, CDP-diacylglycerol--glycerol-3-phosphate 3-phosphatidyltransferase synthesizes phosphatidylglycerophosphate (PGP). Sixth, phosphatidylglycerophosphatase and protein-tyrosine phosphatase dephosphorylates PGP to form phosphatidylglycerol (PG). Last, cardiolipin synthase catalyzes the synthesis of cardiolipin by transferring a phosphatidyl group from a second CDP-diacylglycerol to PG. It requires a divalent metal cation cofactor.

Proteins
Glycerol-3-phosphate dehydrogenase [NAD(+)], cytoplasmic (GPD1, P21695); 1-Acyl-sn-glycerol-3-phosphate acyltransferase epsilon (AGPAT5, Q9NUQ2); Phosphatidate cytidylyltransferase 2 (CDS2, O95674); CDP-diacylglycerol--glycerol-3-phosphate 3-phosphatidyltransferase, mitochondrial (PGS1, Q32NB8); Phosphatidylglycerophosphatase and protein-tyrosine phosphatase 1 (PTPMT1, Q8WUK0); Cardiolipin synthase (CRLS1, Q9UJA2); Glycerol-3-phosphate acyltransferase

Genes in the diagram
GPAM

Metabolites
CDP-DG(18:1(9Z)/18:2(9Z,12Z)); CDP-DG(22:6(4Z,7Z,10Z,13Z,16Z,19Z)/22:5(7Z,10Z,13Z,16Z,19Z)); Coenzyme A; Cytidine monophosphate; Cytidine triphosphate; Dihydroxyacetone phosphate; Glycerol 3-phosphate; Hydrogen Ion; Linoleoyl-CoA; LysoPA(18:1(9Z)/0:0); NAD; NADH; Oleoyl-CoA; PA(18:1(9Z)/18:2(9Z,12Z)); PG(16:0/16:0); PGP(18:1(9Z)/18:2(9Z,12Z)); Phosphate; Pyrophosphate; Water

Reactions among these elements
1. Dihydroxyacetone phosphate + NADH => Glycerol 3-phosphate + NAD; catalysed by Glycerol-3-phosphate dehydrogenase [NAD(+)], cytoplasmic (GPD1)
2. Oleoyl-CoA + Glycerol 3-phosphate => Coenzyme A + LysoPA(18:1(9Z)/0:0); catalysed by Glycerol-3-phosphate acyltransferase (GPAM), glycerol-3-phosphate acyltransferase
3. LysoPA(18:1(9Z)/0:0) + Linoleoyl-CoA => PA(18:1(9Z)/18:2(9Z,12Z)) + Coenzyme A; catalysed by 1-Acyl-sn-glycerol-3-phosphate acyltransferase epsilon (AGPAT5)
4. Cytidine triphosphate + PA(18:1(9Z)/18:2(9Z,12Z)) => Pyrophosphate + CDP-DG(18:1(9Z)/18:2(9Z,12Z)); catalysed by Phosphatidate cytidylyltransferase 2 (CDS2)
5. CDP-DG(18:1(9Z)/18:2(9Z,12Z)) + Glycerol 3-phosphate => PGP(18:1(9Z)/18:2(9Z,12Z)) + Cytidine monophosphate; catalysed by CDP-diacylglycerol--glycerol-3-phosphate 3-phosphatidyltransferase, mitochondrial (PGS1)

References
PMID 16678169, PMID 21173190, PMID 22409430, PMID 18238778, PMID 16460752, PMID 24549054, PMID 7772607, PMID 14702039, PMID 17974005